Cardiolipin Biosynthesis CL(14:0/18:1(9Z)/20:2(11Z,14Z)/22:5(4Z,7Z,10Z,13Z,16Z)) (SMP0220973, PW222666)

Organism: Homo sapiens
Category: Metabolite Pathway / Metabolic

Summary:
Cardiolipin (CL) is an important component of the inner mitochondrial membrane where it constitutes about 20% of the total lipid composition. It is essential for the optimal function of numerous enzymes that are involved in mitochondrial energy metabolism (Wikipedia). Cardiolipin biosynthesis occurs mainly in the mitochondria, but there also exists an alternative synthesis route for CDP-diacylglycerol that takes place in the endoplasmic reticulum. This second route may supplement this pathway. All membrane-localized enzymes are coloured dark green in the image. First, dihydroxyacetone phosphate (or glycerone phosphate) from glycolysis is used by the cytosolic enzyme glycerol-3-phosphate dehydrogenase [NAD(+)] to synthesize sn-glycerol 3-phosphate. Second, the mitochondrial outer membrane enzyme glycerol-3-phosphate acyltransferase esterifies an acyl-group to the sn-1 position of sn-glycerol 3-phosphate to form 1-acyl-sn-glycerol 3-phosphate (lysophosphatidic acid or LPA). Third, the enzyme 1-acyl-sn-glycerol-3-phosphate acyltransferase converts LPA into phosphatidic acid (PA or 1,2-diacyl-sn-glycerol 3-phosphate) by esterifying an acyl-group to the sn-2 position of the glycerol backbone. PA is then transferred to the inner mitochondrial membrane to continue cardiolipin synthesis. Fourth, magnesium-dependent phosphatidate cytidylyltransferase catalyzes the conversion of PA into CDP-diacylglycerol. Fifth, CDP-diacylglycerol--glycerol-3-phosphate 3-phosphatidyltransferase synthesizes phosphatidylglycerophosphate (PGP). Sixth, phosphatidylglycerophosphatase and protein-tyrosine phosphatase dephosphorylates PGP to form phosphatidylglycerol (PG). Last, cardiolipin synthase catalyzes the synthesis of cardiolipin by transferring a phosphatidyl group from a second CDP-diacylglycerol to PG. It requires a divalent metal cation cofactor.

Reactions among these elements:
1. Dihydroxyacetone phosphate + NADH => Glycerol 3-phosphate + NAD; catalyst: Glycerol-3-phosphate dehydrogenase [NAD(+)], cytoplasmic (GPD1)
2. CDP-DG(14:0/18:1(9Z)) + Glycerol 3-phosphate => PGP(14:0/18:1(9Z)) + Cytidine monophosphate; catalyst: CDP-diacylglycerol--glycerol-3-phosphate 3-phosphatidyltransferase, mitochondrial
3. Tetradecanoyl-CoA  + Glycerol 3-phosphate => Coenzyme A + LysoPA(14:0/0:0); catalyst: Glycerol-3-phosphate acyltransferase (GPAM), glycerol-3-phosphate acyltransferase
4. LysoPA(14:0/0:0) + Oleoyl-CoA => Coenzyme A + PA(14:0/18:1(9Z)); catalyst: 1-Acyl-sn-glycerol-3-phosphate acyltransferase epsilon

Proteins:
Glycerol-3-phosphate dehydrogenase [NAD(+)], cytoplasmic (GPD1, P21695); 1-Acyl-sn-glycerol-3-phosphate acyltransferase epsilon (AGPAT5, Q9NUQ2); Phosphatidate cytidylyltransferase 2 (CDS2, O95674); CDP-diacylglycerol--glycerol-3-phosphate 3-phosphatidyltransferase, mitochondrial (PGS1, Q32NB8); Phosphatidylglycerophosphatase and protein-tyrosine phosphatase 1 (PTPMT1, Q8WUK0); Cardiolipin synthase (CRLS1, Q9UJA2); Glycerol-3-phosphate acyltransferase

Genes in the diagram:
GPAM

Metabolites:
CDP-DG(14:0/18:1(9Z)); Coenzyme A; Cytidine monophosphate; Cytidine triphosphate; Dihydroxyacetone phosphate; Glycerol 3-phosphate; Hydrogen Ion; LysoPA(14:0/0:0); NAD; NADH; Oleoyl-CoA; PA(14:0/18:1(9Z)); PG(16:0/16:0); PGP(14:0/18:1(9Z)); Phosphate; Pyrophosphate; Tetradecanoyl-CoA ; Water

References:
PMID 16678169, PMID 21173190, PMID 22409430, PMID 18238778, PMID 16460752, PMID 24549054, PMID 7772607, PMID 14702039, PMID 17974005